One subsystem of AGORA2 Escherichia coli H730, a genome-scale metabolic model of Escherichia coli H730, version 2.01: 27 reactions and 31 genes.

reaction | equation | compartment | EC | gene rule | PMID
1,4-beta-D-Glucan glucohydrolase | cellobiose + H2O -> 2 D-glucose | cytosol | 3.2.1.21 | WP_000871504.1 | -
beta-glucosidase (methyl-alpha-D-glucoside) | H2O + alpha-Methyl-D-glucoside <-> D-glucose + methanol | cytosol | 3.2.1.21 | WP_000871504.1 | -
beta-glucosidase | H2O + beta-Methylglucoside <-> D-glucose + methanol | cytosol | 3.2.1.21 | WP_000871504.1 | -
Maltose phosphorylase | Maltose + phosphate <-> beta D-Glucose 1-phosphate + D-glucose | cytosol | 2.4.1.8 | ESSG_RS01300 and ESSG_RS01300 | -
alpha,alpha-Trehalose:orthophosphate beta-D-glucosyltransferase | phosphate + Trehalose <-> beta D-Glucose 1-phosphate + D-glucose | cytosol | 2.4.1.64 | ESSG_RS01300 and ESSG_RS01300 | -
Sucrose:sucrose 1F-beta-D-fructosyltransferase | 2 Sucrose <-> 1F-beta-D-Fructosylsucrose + D-glucose | cytosol | - | ESSG_RS17335 or WP_001307697.1 | -
beta-glucoside kinase, cellobiose kinase | ATP + cellobiose -> 6-Phospho-beta-D-glucosyl-(1,4)-D-glucose + ADP + H+ | cytosol | - | ESSG_RS16475 or WP_001116592.1 | -
glycogen synthase (ADPGlc) | ADP alpha-D-glucoside(2-) -> ADP + Glycogen + H+ | cytosol | 2.4.1.21 | ESSG_RS12285 | -
glycogen phosphorylase | Glycogen + phosphate -> D-Glucose 1-phosphate | cytosol | - | (ESSG_RS12335 or WP_000081909.1) or (ESSG_RS12290 or WP_000993449.1) | -
3 phospho D glyceroyl phosphate alpha D glucose 1 phosphate 6 phosphotransferase | 3-Phospho-D-glyceroyl phosphate + D-Glucose 1-phosphate -> 3-Phospho-D-glycerate + Alpha-D-Glucose 1,6-bisphosphate | cytosol | - | ESSG_RS09625 | -
D Glucose 1 phosphate D glucose 1 phosphate 6 phosphotransferase irreversible | 2 D-Glucose 1-phosphate + H+ -> Alpha-D-Glucose 1,6-bisphosphate + D-glucose | cytosol | - | WP_000037562.1 | -
Maltodextrin phosphorylase (maltopentaose) | maltopentaose + phosphate <-> D-Glucose 1-phosphate + Maltotetraose | cytosol | 2.4.1.1 | WP_000081909.1 or ESSG_RS12335 | -
Maltodextrin phosphorylase (maltohexaose) | Maltohexaose + phosphate <-> D-Glucose 1-phosphate + maltopentaose | cytosol | 2.4.1.1 | ESSG_RS12335 or WP_000081909.1 | -
Maltodextrin phosphorylase (maltoheptaose) | maltoheptaose + phosphate <-> D-Glucose 1-phosphate + Maltohexaose | cytosol | 2.4.1.1 | ESSG_RS12335 or WP_000081909.1 | -
Amylomaltase (maltohexaose) | Maltose + Maltohexaose -> D-glucose + maltoheptaose | cytosol | 2.4.1.25 | ESSG_RS12340 | -
Amylomaltase (maltopentaose) | Maltose + maltopentaose -> D-glucose + Maltohexaose | cytosol | 2.4.1.25 | ESSG_RS12340 | -
Amylomaltase (maltotetraose) | Maltose + Maltotetraose -> D-glucose + maltopentaose | cytosol | 2.4.1.25 | ESSG_RS12340 | -
maltose-6-phosphate hydrolase | H2O + Maltose 6-phosphate -> D-Glucose 6-phosphate + D-glucose | cytosol | 3.2.1.122 | - | -
alpha,alpha-trehalose-phosphate synthase (UDP-forming) | D-Glucose 6-phosphate + UDPglucose -> H+ + alpha,alpha-Trehalose 6-phosphate + UDP | cytosol | 2.4.1.15 | ESSG_RS03975 | -
trehalose-6-phosphate hydrolase | H2O + alpha,alpha-Trehalose 6-phosphate -> D-Glucose 6-phosphate + D-glucose | cytosol | 3.2.1.93 | ESSG_RS23095 | -
trehalose-phosphatase | H2O + alpha,alpha-Trehalose 6-phosphate -> phosphate + Trehalose | cytosol | 3.1.3.12 | ESSG_RS03980 | -
maltose trehalose isomerase | Trehalose <-> Maltose | cytosol | 5.4.99.16 | ESSG_RS27315 | -
Amylomaltase (maltotriose) | Maltose + maltotriose -> D-glucose + Maltotetraose | cytosol | 2.4.1.25 | ESSG_RS12340 | -
Alpha-Glucosidase | H2O + Maltose -> 2 D-glucose | cytosol | 3.2.1.20 | (WP_000380843.1 or WP_000695487.1) or ESSG_RS20280 or ESSG_RS18840 | -
maltose O-acetyltransferase | Acetyl-CoA + Maltose <-> Acetyl-maltose + CoA | cytosol | 2.3.1.79 | WP_000102564.1 or ESSG_RS20005 | -
Alpha, Alpha-Trehalase | H2O + Trehalose -> 2 D-glucose | cytosol | 3.2.1.28 | (WP_000934216.1 or ESSG_RS16150 or WP_000841714.1) or ESSG_RS11810 or (ESSG_RS02610 or WP_000945878.1) | -
UDPglucose Pyrophosphohydrolase | H2O + UDPglucose -> D-Glucose 1-phosphate + 2 H+ + UMP | cytosol | 3.6.1.45, 3.6.1.8, 3.6.1.9 | ESSG_RS19900 | -

Subsystem: Starch and sucrose metabolism